Amino sugar and nucleotide sugar metabolism in Desulfurococcus mucosus (strain ATCC 35584 / DSM 2162 / JCM 9187 / O7/1)
Subsystem of Path2Models BMID000000141869, a genome-scale metabolic model of Desulfurococcus mucosus (strain ATCC 35584 / DSM 2162 / JCM 9187 / O7/1). It holds 13 reactions and 14 genes.
The model assigns no subsystems; reactions are grouped by the KEGG pathway of their KEGG reaction, so a group may be only a fragment of its pathway. Arrows are two-way because the pipeline did not curate directions.

- UDP-D-glucose(2-) <-> UDP-alpha-D-galactose in the intracellular. UDP-glucose 4-epimerase (EC 5.1.3.2), encoded by DESMU_RS03270. KEGG R00291.
- beta-D-fructofuranose 6-phosphate(2-) <-> alpha-D-glucose 6-phosphate(2-) in the intracellular. alpha-D-Glucose 6-phosphate ketol-isomerase (EC 5.3.1.9), encoded by DESMU_RS00370. KEGG R02740.
- alpha-D-glucose 6-phosphate(2-) <-> alpha-D-glucose 1-phosphate(2-) in the intracellular. alpha-D-Glucose 1-phosphate 1,6-phosphomutase (EC 5.4.2.10, 5.4.2.2, 5.4.2.5, 5.4.2.6, 5.4.2.8), encoded by glmM or MetaCyc_GHQE_165_MONOMER or MetaCyc_GHQE_321_MONOMER or MetaCyc_GHQE_329_MONOMER. KEGG R00959.
- H(+) + alpha-D-glucose 6-phosphate(2-) + ADP <-> ATP + alpha-D-glucose in the intracellular. ATP:alpha-D-glucose 6-phosphotransferase (EC 2.7.1.1, 2.7.1.2), encoded by DESMU_RS03030. KEGG R01786.
- an oligophosphate + alpha-D-glucose <-> an oligophosphate + alpha-D-glucose 6-phosphate(2-) in the intracellular. Polyphosphate:D-glucose 6-phosphotransferase (EC 2.7.1.63), encoded by DESMU_RS03030. KEGG R02189.
- beta-D-fructofuranose 6-phosphate(2-) <-> D-mannopyranose 6-phosphate(2-) in the intracellular. D-mannose-6-phosphate aldose-ketose-isomerase (EC 5.3.1.8), encoded by DESMU_RS00370 or MetaCyc_GHQE_75_MONOMER. KEGG R00772, R01819.
- alpha-D-mannose 1-phosphate(2-) <-> D-mannopyranose 6-phosphate(2-) in the intracellular. D-mannose 6-phosphate 1,6-phosphomutase (EC 5.4.2.8), encoded by glmM. KEGG R01818.
- H(+) + GTP + alpha-D-mannose 1-phosphate(2-) <-> diphosphate(3-) + GDP-alpha-D-mannose in the intracellular. GTP:alpha-D-mannose-1-phosphate guanylyltransferase (EC 2.7.7.13), encoded by DESMU_RS01630 or DESMU_RS04460. KEGG R00885.
- H(+) + GDP-alpha-D-mannose + phosphate <-> H(+) + GDP(2-) + alpha-D-mannose 1-phosphate(2-) in the intracellular. GDP:D-mannose-1-phosphate guanylyltransferase (EC 2.7.7.22), encoded by DESMU_RS01630 or DESMU_RS04460. KEGG R00883.
- H(+) + diphosphate(3-) + UDP-N-acetyl-alpha-D-glucosamine(2-) <-> H(+) + UTP (3-) + N-acetyl-alpha-D-glucosamine 1-phosphate(2-) in the intracellular. UTP:N-acetyl-alpha-D-glucosamine-1-phosphate uridylyltransferase (EC 2.7.7.23), encoded by glmU. KEGG R00416.
- H(+) + CoA + N-acetyl-alpha-D-glucosamine 1-phosphate(2-) <-> acetyl-CoA(4-) + alpha-D-glucosamine 1-phosphate(1-) in the intracellular. Acetyl-CoA:D-glucosamine-1-phosphate N-acetyltransferase (EC 2.3.1.157), encoded by glmU. KEGG R05332.
- L-glutamine zwitterion + beta-D-fructofuranose 6-phosphate(2-) <-> 2-ammonio-2-deoxy-D-glucopyranose 6-phosphate(1-) + L-glutamate in the intracellular. L-glutamine:D-fructose-6-phosphate isomerase (deaminating) (EC 2.6.1.16), encoded by glmS or glmS or MetaCyc_GHQE_195_MONOMER or MetaCyc_GHQE_25_MONOMER. KEGG R00768.
- H2O + 2-ammonio-2-deoxy-D-glucopyranose 6-phosphate(1-) <-> NH4(+) + beta-D-fructofuranose 6-phosphate(2-) in the intracellular. D-glucosamine-6-phosphate aminohydrolase (ketol isomerizing) (EC 3.5.99.6), encoded by glmS or glmS. KEGG R00765.